Path2Models BMID000000141056: Reactions with no subsystem (part 2 of 4)
Organism: Xylella fastidiosa (strain Temecula1 / ATCC 700964)
632 reactions and 320 genes.

reaction | equation | compartment | EC | gene rule | PMID
MNXR23933_i | a trans-octadec-2-enoyl-[acp] + H2O <-> a (R)-3-hydroxystearoyl-[acp] | intracellular | 4.2.1.59 | MetaCyc_GIX4_1883_MONOMER | -
MNXR64017_i | H(+) + a cis,cis-delta15,33-3-oxo-C52:2-[acp] + NADPH <-> a cis,cis-delta15,33-3-hydroxy C52:2-[acp] + NADP(+) | intracellular | 1.1.1.100 | MetaCyc_GIX4_262_MONOMER or MetaCyc_GIX4_1503_MONOMER | -
MNXR64024_i | H(+) + a cis,cis-delta5,23-3-oxo-C42:2-[acp] + NADPH <-> a cis,cis-delta5,23-3-hydroxyC42:2-[acp] + NADP(+) | intracellular | 1.1.1.100 | MetaCyc_GIX4_262_MONOMER or MetaCyc_GIX4_1503_MONOMER | -
MNXR24442_i | NADPH + a 3-oxo-behenoyl-[acp] <-> NADP(+) + a (R)-3-hydroxybehenoyl-[acp] | intracellular | 1.1.1.100 | MetaCyc_GIX4_262_MONOMER or MetaCyc_GIX4_1503_MONOMER | -
MNXR24505_i | H2O + a trans-docos-2-enoyl-[acp] <-> a (R)-3-hydroxybehenoyl-[acp] | intracellular | 4.2.1.- | - | -
MNXR19616_i | H(+) + NADPH + a 3-oxoacyl-[acp] <-> NADP(+) + a (3R)-3-hydroxyacyl-[acyl-carrier protein] | intracellular | 1.1.1.100 | MetaCyc_GIX4_1883_MONOMER or MetaCyc_GIX4_262_MONOMER or MetaCyc_GIX4_1503_MONOMER | -
MNXR19611_i | H2O + a trans-2-enoyl-[acyl-carrier protein] <-> a (3R)-3-hydroxyacyl-[acyl-carrier protein] | intracellular | 4.2.1.59 | MetaCyc_GIX4_1883_MONOMER | -
MNXR21510_i | H(+) + a 3-oxo-pimelyl-[acp] methyl ester + NADPH <-> a 3R-hydroxypimelyl-[acp] methyl ester + NADP(+) | intracellular | 1.1.1.100 | - | -
MNXR21511_i | a 3R-hydroxypimelyl-[acp] methyl ester <-> an enoylpimelyl-[acp] methyl ester + H2O | intracellular | 4.2.1.59 | - | -
MNXR64040_i | H(+) + a cis,cis-delta7,19-3-oxo-C38:2-[acp] + NADPH <-> a cis,cis-delta7,19-3-hydroxyC38:2-[acp] + NADP(+) | intracellular | 1.1.1.100 | MetaCyc_GIX4_262_MONOMER or MetaCyc_GIX4_1503_MONOMER | -
MNXR64074_i | H(+) + a cis,cis-delta21,39-3-oxo-C58:2-[acp] + NADPH <-> a cis,cis-delta21,39-3-hydroxyC58:2-[acp] + NADP(+) | intracellular | 1.1.1.100 | MetaCyc_GIX4_262_MONOMER or MetaCyc_GIX4_1503_MONOMER | -
MNXR64085_i | H(+) + a cis,cis-delta11,29-3-oxo-C48:2-[acp] + NADPH <-> a cis,cis-delta11,29-3-hydroxy C48:2-[acp] + NADP(+) | intracellular | 1.1.1.100 | MetaCyc_GIX4_262_MONOMER or MetaCyc_GIX4_1503_MONOMER | -
MNXR64091_i | H(+) + a cis,cis-delta19,31-3-oxo-C50:2-[acp] + NADPH <-> a cis,cis-delta19,31-3-hydroxyC50:2-[acp] + NADP(+) | intracellular | 1.1.1.100 | MetaCyc_GIX4_262_MONOMER or MetaCyc_GIX4_1503_MONOMER | -
MNXR20965_i | H(+) + a 3-oxo-cis-Δ7-tetradecenoyl-[acp] + NADPH <-> a 3R-hydroxy cis Δ7-tetradecenoyl-[acp] + NADP(+) | intracellular | 1.1.1.100 | MetaCyc_GIX4_262_MONOMER or MetaCyc_GIX4_1503_MONOMER | -
MNXR20966_i | a 3R-hydroxy cis Δ7-tetradecenoyl-[acp] <-> a trans-Δ3-cis-Δ7-tetradecenoyl-[acp] + H2O | intracellular | 4.2.1.59 | - | -
MNXR20967_i | H(+) + a trans-Δ3-cis-Δ7-tetradecenoyl-[acp] + NADPH <-> a cis-Δ7-tetradecenoyl-[acp] + NADP(+) | intracellular | 1.3.1.10 | - | -
MNXR37316_i | a 3-oxo-cis-Δ9-hexadecenoyl-[acp] + CO(2) + holo-[acyl-carrier protein] <-> a cis-Δ7-tetradecenoyl-[acp] + a malonyl-[acp] | intracellular | 2.3.1.41 | MetaCyc_GIX4_832_MONOMER or MetaCyc_GIX4_1048_MONOMER or MetaCyc_GIX4_1142_MONOMER or MetaCyc_GIX4_1501_MONOMER | -
MNXR37880_i | CO(2) + a 3-oxo-hexanoyl-[acp] + holo-[acyl-carrier protein] <-> a butyryl-[acp] + a malonyl-[acp] | intracellular | 2.3.1.41 | MetaCyc_GIX4_832_MONOMER or MetaCyc_GIX4_1048_MONOMER or MetaCyc_GIX4_1142_MONOMER or MetaCyc_GIX4_1501_MONOMER | -
MNXR23948_i | H(+) + NADH(2-) + a crotonyl-[acp] <-> a butyryl-[acp] + NAD(+) | intracellular | 1.3.1.9 | - | -
MNXR23862_i | H(+) + NADPH + a crotonyl-[acp] <-> NADP(+) + a butyryl-[acp] | intracellular | 1.3.1.39 | MetaCyc_GIX4_1883_MONOMER | -
MNXR63792_i | H(+) + a butyryl-[acp] + malonyl-CoA <-> CoA + CO(2) + a 3-oxo-hexanoyl-[acp] | intracellular | 2.3.1.41 | MetaCyc_GIX4_1883_MONOMER or MetaCyc_GIX4_832_MONOMER or MetaCyc_GIX4_1048_MONOMER or MetaCyc_GIX4_1142_MONOMER or MetaCyc_GIX4_1501_MONOMER | -
MNXR62060_i | CO(2) + succinate(2-) + peptide-3-hydroxy-L-aspartate <-> a [protein]-L-aspartate + 2-oxoglutarate + dioxygen | intracellular | 1.14.11.16 | MetaCyc_GIX4_777_MONOMER | -
MNXR61625_i | CoA + 2-oxoglutarate + NAD(+) <-> NADH(2-) + CO(2) + succinyl-CoA | intracellular | - | MetaCyc_GIX4_760_MONOMER | -
MNXR61836_i | H(+) + glycine + succinyl-CoA <-> CoA + CO(2) + 5-aminolevulinate | intracellular | 2.3.1.37 | MetaCyc_GIX4_598_MONOMER | -
MNXR20389_i | glycine + a [glycine-cleavage complex H protein] N6-lipoyl-L-lysine <-> a [glycine-cleavage complex H protein] N6-aminomethyldihydrolipoyl-L-lysine + CO(2) | intracellular | 1.4.4.2 | MetaCyc_GIX4_1357_MONOMER or MetaCyc_GIX4_620_MONOMER | -
MNXR20390_i | a [glycine-cleavage complex H protein] N6-aminomethyldihydrolipoyl-L-lysine + (6S)-5,6,7,8-tetrahydrofolate <-> a [glycine-cleavage complex H protein] N6-dihydrolipoyl-L-lysine + NH4(+) + (6R)-5,10-methylenetetrahydrofolate | intracellular | 2.1.2.10 | MetaCyc_GIX4_149_MONOMER | -
MNXR23378_i | H(+) + NADH(2-) + a [glycine-cleavage complex H protein] N6-lipoyl-L-lysine <-> a [glycine-cleavage complex H protein] N6-dihydrolipoyl-L-lysine + NAD(+) | intracellular | 1.8.1.4 | MetaCyc_GIX4_1810_MONOMER | -
MNXR22917_i | H(+) + NADH(2-) + a [2-oxoglutarate dehydrogenase E2 protein] N6-lipoyl-L-lysine <-> a [2-oxoglutarate dehydrogenase E2 protein] N6-dihydrolipoyl-L-lysine + NAD(+) | intracellular | 1.8.1.4 | MetaCyc_GIX4_758_MONOMER | -
MNXR61473_i | H(+) + NADH(2-) + a [lipoyl-carrier protein] N6-lipoyl-L-lysine <-> a [lipoyl-carrier protein] N6-dihydrolipoyl-L-lysine + NAD(+) | intracellular | 1.8.1.4 | MetaCyc_GIX4_1810_MONOMER or MetaCyc_GIX4_758_MONOMER | -
MNXR5767_i | H(+) + NADH(2-) + oxalatosuccinate(3-) <-> D-threo-isocitrate(3-) + NAD(+) | intracellular | 1.1.1.-, 1.1.1.41 | MetaCyc_GIX4_2056_MONOMER | -
MNXR3074_i | D-threo-isocitrate(3-) <-> succinate(2-) + glyoxylate | intracellular | 4.1.3.1 | - | -
MNXR62931_i | H(+) + 2-iminoacetate + H2O <-> NH4(+) + glyoxylate | intracellular | 1.4.3.19 | - | -
MNXR24226_i | H(+) + NH4(+) <-> NH4(+) | intracellular | - | - | -
MNXR37222_i | 4 H(+) + H2O + 4 porphobilinogen(1-) <-> 4 H(+) + 4 NH4(+) + hydroxymethylbilane | intracellular | 2.5.1.61 | MetaCyc_GIX4_1152_MONOMER | -
MNXR32575_i | H2O + uroporphyrinogen III(8-) <-> hydroxymethylbilane | intracellular | 4.2.1.75 | MetaCyc_GIX4_1068_MONOMER | -
MNXR57681_i | pyrazinecarboxamide + H2O <-> pyrazine-2-carboxylate + NH4(+) | intracellular | 3.5.1.-, 3.5.1.19 | MetaCyc_GIX4_1310_MONOMER | -
R02508 | H(+) + succinate(2-) + cystathionine <-> L-cysteine zwitterion + O-succinyl-L-homoserinate(1-) | intracellular | 2.5.1.48 | PD1812 | -
MNXR49832_i | L-cysteine zwitterion + a [ThiI sulfur-carrier protein]-L-cysteine <-> a [ThiI sulfur-carrier protein]-S-sulfanylcysteine + L-alanine zwitterion | intracellular | 2.8.1.7 | MetaCyc_GIX4_693_MONOMER | -
MNXR24016_i | a ThiI sulfur-carrier protein + AMP + a thiocarboxy-adenylated-[ThiS-Protein] <-> a [ThiI sulfur-carrier protein]-S-sulfanylcysteine + a carboxy-adenylated-[ThiS sulfur-carrier protein] | intracellular | - | - | -
MNXR22265_i | AMP + an L-cysteine desulfurase + a thiocarboxy-adenylated-[ThiS-Protein] <-> an [L-cysteine desulfurase]-S-sulfanyl-L-cysteine + a carboxy-adenylated-[ThiS sulfur-carrier protein] | intracellular | - | - | -
MNXR49618_i | an L-cysteine desulfurase + S-sulfanyl-[acceptor] <-> an [L-cysteine desulfurase]-S-sulfanyl-L-cysteine + a sulfur acceptor | intracellular | - | MetaCyc_GIX4_693_MONOMER | -
MNXR24160_i | L-cysteine zwitterion + an L-cysteine desulfurase <-> L-alanine zwitterion + an [L-cysteine desulfurase]-S-sulfanyl-L-cysteine | intracellular | 2.8.1.7 | MetaCyc_GIX4_693_MONOMER | -
MNXR62633_i | H(+) + L-cysteine zwitterion + a sulfur acceptor <-> L-alanine zwitterion + S-sulfanyl-[acceptor] | intracellular | 2.8.1.7 | MetaCyc_GIX4_693_MONOMER | -
MNXR49860_i | H(+) + S-adenosyl-L-homocysteine + 5'-deoxyadenosine + L-methionine zwitterion + an unsulfurated sulfur acceptor + 2-methylthio-N-6-isopentyl adenosine-37 tRNA <-> 2 S-adenosyl-L-methionine + N-6-isopentyl adenosine-37 tRNA + S-sulfanyl-[acceptor] | intracellular | 2.8.1.- | MetaCyc_GIX4_1779_MONOMER | -
MNXR49040_i | H(+) + biotin + 2 5'-deoxyadenosine + 2 L-methionine zwitterion + an unsulfurated sulfur acceptor <-> dethiobiotin(1-) + 2 S-adenosyl-L-methionine + S-sulfanyl-[acceptor] | intracellular | 2.8.1.6 | MetaCyc_GIX4_43_MONOMER | -
MNXR57388_i | H(+) + N2-methylguanine2445 in 23S rRNA + S-adenosyl-L-homocysteine <-> guanine2445 in 23S rRNA + S-adenosyl-L-methionine | intracellular | 2.1.1.173 | MetaCyc_GIX4_2023_MONOMER | -
S-adenosyl-L-methionine:tRNA 5-methylaminomethyl-2-thiouridine methyltransferase | H(+) + S-adenosyl-L-homocysteine + tRNA containing 5-methylaminomethyl-2-thiouridylate <-> S-adenosyl-L-methionine + a tRNA containing 5-aminomethyl-2-thiouridine | intracellular | 2.1.1.61 | MetaCyc_GIX4_662_MONOMER | -
MNXR19361_i | H(+) + S-adenosyl-L-homocysteine + a protein L-β-isoaspartate α-methyl ester <-> S-adenosyl-L-methionine + a [protein]-L-β-isoaspartate | intracellular | 2.1.1.77 | MetaCyc_GIX4_1963_MONOMER | -
MNXR710_i | H(+) + S-adenosyl-L-homocysteine + menaquinol-8 <-> S-adenosyl-L-methionine + 2-demethylmenaquinol-8 | intracellular | 2.1.1.163 | MetaCyc_GIX4_704_MONOMER | -
S-adenosyl-L-methionine:uroporphyrinogen-III C-methyltransferase | H(+) + S-adenosyl-L-homocysteine + precorrin-1(8-) <-> S-adenosyl-L-methionine + uroporphyrinogen III(8-) | intracellular | 2.1.1.107 | MetaCyc_GIX4_1840_MONOMER | -
MNXR24120_i | 2 H(+) + an epoxyqueuosine34 in tRNA + adenine + L-methionine zwitterion <-> a 7-aminomethyl-7-deazaguanosine34 in tRNA + S-adenosyl-L-methionine | intracellular | 2.4.99.17 | MetaCyc_GIX4_562_MONOMER | -
MNXR63854_i | 7-ammoniomethyl-7-deazaguanine + a guanine34 in tRNA <-> a 7-aminomethyl-7-deazaguanosine34 in tRNA + guanine | intracellular | 2.4.2.29 | MetaCyc_GIX4_180_MONOMER | -
MNXR24172_i | H2O + guanosine <-> aldehydo-D-ribose + guanine | intracellular | 3.2.2.1 | - | -
MNXR24255_i | beta-D-ribose <-> aldehydo-D-ribose | intracellular | - | - | -
MNXR62118_i | H(+) + ADP + D-ribose 5-phosphate <-> aldehydo-D-ribose + ATP | intracellular | 2.7.1.15 | MetaCyc_GIX4_1698_MONOMER | -
MNXR6175_i | H2O + uridine <-> uracil + aldehydo-D-ribose | intracellular | 3.2.2.3 | - | -
MNXR5507_i | H2O + cytidine <-> aldehydo-D-ribose + cytosine | intracellular | 3.2.2.- | - | -
MNXR24376_i | H(+) + CO(2) + succinate(2-) + formaldehyde + cytosine <-> N3-methylcytosine + 2-oxoglutarate + dioxygen | intracellular | 1.14.11.33 | MetaCyc_GIX4_550_MONOMER | -
MNXR22082_i | H(+) + CO(2) + a nucleobase within DNA + succinate(2-) + formaldehyde <-> a methylated nucleobase within DNA + 2-oxoglutarate + dioxygen | intracellular | 1.14.11.33 | MetaCyc_GIX4_550_MONOMER | -
MNXR24377_i | CO(2) + adenine + succinate(2-) + acetaldehyde <-> 1-ethyladenine + 2-oxoglutarate + dioxygen | intracellular | 1.14.11.33 | MetaCyc_GIX4_550_MONOMER | -
MNXR24375_i | H(+) + CO(2) + adenine + succinate(2-) + formaldehyde <-> N1-methyladenine + 2-oxoglutarate + dioxygen | intracellular | 1.14.11.33 | MetaCyc_GIX4_550_MONOMER | -
MNXR3068_i | D-threo-isocitrate(3-) + NAD(+) <-> NADH(2-) + CO(2) + 2-oxoglutarate | intracellular | 1.1.1.286, 1.1.1.41 | MetaCyc_GIX4_2056_MONOMER or MetaCyc_GIX4_1973_MONOMER | -
MNXR61606_i | 2-oxoglutarate + aromatic amino acid <-> L-glutamate + an aromatic oxo-acid | intracellular | 2.6.1.57 | MetaCyc_GIX4_26_MONOMER | -
MNXR37110_i | ATP + an N10-formyl-tetrahydrofolate + L-glutamate <-> ADP + an N10-formyl-tetrahydrofolate + phosphate | intracellular | 6.3.2.17 | MetaCyc_GIX4_854_MONOMER | -
MNXR37935_i | a 5,10-methylene-tetrahydrofolate + ATP + L-glutamate <-> a 5,10-methylene-tetrahydrofolate + ADP + phosphate | intracellular | 6.3.2.17 | MetaCyc_GIX4_854_MONOMER | -
MNXR37108_i | a tetrahydrofolate-glutamate + ATP + L-glutamate <-> a tetrahydrofolate-glutamate + ADP + phosphate | intracellular | 6.3.2.17 | MetaCyc_GIX4_854_MONOMER | -
MNXR63159_i | H2O + 4-hydroxy-2-nonenal-glutathione conjugate <-> L-glutamate + 4-hydroxy-2-nonenal-[Cys-Gly] conjugate | intracellular | 3.4.19.9 | - | -
MNXR38010_i | ATP + alpha-N-peptidyl-L-glutamate + L-glutamate <-> a [protein] α-L-glu-α-L-glu + ADP + phosphate | intracellular | 6.3.2.- | MetaCyc_GIX4_1918_MONOMER | -
MNXR35949_i | H2O + a glutathione-toxin conjugate <-> a [Cys-Gly]-S-conjugate + L-glutamate | intracellular | 3.4.19.9 | MetaCyc_GIX4_278_MONOMER | -
MNXR62712_i | H(+) + 2-oxoglutarate + an aminated amine donor <-> L-glutamate + a deaminated amine donor | intracellular | 2.6.1.- | - | -
MNXR61480_i | CO(2) + 2 reduced ferredoxin + succinyl-CoA <-> CoA + 2 oxidized ferredoxin + 2-oxoglutarate | intracellular | 1.2.7.3 | - | -
MNXR61944_i | H(+) + NADH(2-) + acetyl-CoA(4-) + NADPH + malonyl-CoA <-> CoA + CO(2) + acyl-CoA + NADP(+) + NAD(+) | intracellular | 2.3.1.86 | MetaCyc_GIX4_1883_MONOMER | -
Acyl-CoA hydrolase | H2O + acyl-CoA <-> H(+) + CoA + fatty acid anion | intracellular | 3.1.2.18, 3.1.2.19, 3.1.2.20 | MetaCyc_GIX4_311_MONOMER | -
1,2-Diacyl-sn-glycerol acylhydrolase | H2O + 1,2-diacyl-sn-glycerol <-> H(+) + 2-acylglycerol + fatty acid anion | intracellular | 3.1.1.-, 3.1.1.3 | - | -
MNXR63184_i | 2-acylglycerol <-> a monoacylglycerol | intracellular | - | - | -
MNXR63796_i | H(+) + a dodecanoyl-[acp] + malonyl-CoA <-> CoA + CO(2) + a 3-oxo-myristoyl-[acp] | intracellular | 2.3.1.41 | MetaCyc_GIX4_1883_MONOMER or MetaCyc_GIX4_832_MONOMER or MetaCyc_GIX4_1048_MONOMER or MetaCyc_GIX4_1142_MONOMER or MetaCyc_GIX4_1501_MONOMER | -
MNXR64033_i | a cis-delta7-C26:1-[acp] + a malonyl-[acp] <-> a cis-delta9-3-oxo-C28:1-[acp] + CO(2) + holo-[acyl-carrier protein] | intracellular | 2.3.1.41 | MetaCyc_GIX4_832_MONOMER or MetaCyc_GIX4_1048_MONOMER or MetaCyc_GIX4_1142_MONOMER or MetaCyc_GIX4_1501_MONOMER | -
MNXR64035_i | H(+) + a cis-delta9-3-oxo-C28:1-[acp] + NADPH <-> a cis-delta9-3-hydroxyC28:1-[acp] + NADP(+) | intracellular | 1.1.1.100 | - | -
MNXR23892_i | H(+) + a 3-oxo-cis-vaccenoyl-[acp] + NADPH <-> a (R)-3-hydroxy-cis-vaccenoyl-[acp] + NADP(+) | intracellular | 1.1.1.100 | - | -
MNXR23893_i | a (R)-3-hydroxy-cis-vaccenoyl-[acp] <-> a cis-vaccen-2-enoyl-[acp] + H2O | intracellular | 4.2.1.59 | - | -
MNXR23894_i | H(+) + a cis-vaccen-2-enoyl-[acp] + NADPH <-> a cis-vaccenoyl-[acp] + NADP(+) | intracellular | - | - | -
MNXR37890_i | H(+) + cis-vaccenate + holo-[acyl-carrier protein] <-> a cis-vaccenoyl-[acp] + H2O | intracellular | 3.1.2.14 | - | -
MNXR64031_i | H(+) + a cis,cis-delta13,25-3-oxo-C44:2-[acp] + NADPH <-> a cis,cis-delta13,25-3-hydroxyC44:2-[acp] + NADP(+) | intracellular | 1.1.1.100 | MetaCyc_GIX4_262_MONOMER or MetaCyc_GIX4_1503_MONOMER | -
MNXR64012_i | H(+) + a cis-delta19-3-oxo-C38:1-[acp] + NADPH <-> a cis-delta19-3-hydroxyC38:1-[acp] + NADP(+) | intracellular | 1.1.1.100 | - | -
MNXR64021_i | H(+) + a cis-delta11-3-oxo-C30:1-[acp] + NADPH <-> a cis-delta11-3-hydroxyC30:1-[acp] + NADP(+) | intracellular | 1.1.1.100 | - | -
MNXR64079_i | H(+) + a cis,cis-delta17,29-3-oxo-C48:2-[acp] + NADPH <-> a cis,cis-delta17,29-3-hydroxyC48:2-[acp] + NADP(+) | intracellular | 1.1.1.100 | MetaCyc_GIX4_262_MONOMER or MetaCyc_GIX4_1503_MONOMER | -
MNXR21506_i | H(+) + a 3-oxo-glutaryl-[acp] methyl ester + NADPH <-> a 3R-hydroxyglutaryl-[acp] methyl ester + NADP(+) | intracellular | 1.1.1.100 | - | -
MNXR21507_i | a 3R-hydroxyglutaryl-[acp] methyl ester <-> an enoylglutaryl-[acp] methyl ester + H2O | intracellular | 4.2.1.59 | - | -
MNXR23888_i | H(+) + a 3-oxo-petroslinoyl-[acp] + NADPH <-> a (R)-3-hydroxypetroselinoyl-[acp] + NADP(+) | intracellular | 1.1.1.100 | - | -
MNXR23889_i | a petrosel-2-enoyl-[acp] + H2O <-> a (R)-3-hydroxypetroselinoyl-[acp] | intracellular | 4.2.1.- | - | -
MNXR64039_i | H(+) + a cis-delta13-3-oxo-C32:1-[acp] + NADPH <-> a cis-delta13-3-hydroxyC32:1-[acp] + NADP(+) | intracellular | 1.1.1.100 | - | -
MNXR64051_i | H(+) + a cis-delta15-3-oxo-C34:1-[acp] + NADPH <-> a cis-delta15-3-hydroxyC34:1-[acp] + NADP(+) | intracellular | 1.1.1.100 | - | -
MNXR64059_i | H(+) + a cis,cis-delta19,37-3-oxo-C56:2-[acp] + NADPH <-> a cis,cis-delta19,37-3-hydroxy-C56:2-[acp] + NADP(+) | intracellular | 1.1.1.100 | MetaCyc_GIX4_262_MONOMER or MetaCyc_GIX4_1503_MONOMER | -
5,6,7,8-Tetrahydrobiopterin:NADP+ oxidoreductase | 5,6,7,8-tetrahydrobiopterin + 2 NADP(+) <-> 2 H(+) + biopterin + 2 NADPH | intracellular | 1.5.1.33 | MetaCyc_GIX4_677_MONOMER | -
MNXR64065_i | H(+) + a cis,cis-delta15,27-3-oxo-C46:2-[acp] + NADPH <-> a cis,cis-delta15,27-3-hydroxyC46:2-[acp] + NADP(+) | intracellular | 1.1.1.100 | MetaCyc_GIX4_262_MONOMER or MetaCyc_GIX4_1503_MONOMER | -
MNXR64073_i | H(+) + a cis,cis-delta9,27-3-oxo-C46:2-[acp] + NADPH <-> a cis,cis-delta9,27-3-hydroxyC46:2-[acp] + NADP(+) | intracellular | 1.1.1.100 | MetaCyc_GIX4_262_MONOMER or MetaCyc_GIX4_1503_MONOMER | -
MNXR64052_i | H(+) + a cis-delta7-3-oxo-C26:1-[acp] + NADPH <-> a cis-delta7-3-hydroxyC26:1-[acp] + NADP(+) | intracellular | 1.1.1.100 | - | -
MNXR23866_i | H(+) + NADPH + a trans hex-2-enoyl-[acp] <-> NADP(+) + a hexanoyl-[acp] | intracellular | 1.3.1.39 | MetaCyc_GIX4_1883_MONOMER | -
MNXR23949_i | H(+) + NADH(2-) + a trans hex-2-enoyl-[acp] <-> a hexanoyl-[acp] + NAD(+) | intracellular | 1.3.1.9 | - | -
MNXR63793_i | H(+) + a hexanoyl-[acp] + malonyl-CoA <-> CoA + CO(2) + a 3-oxo-octanoyl-[acp] | intracellular | 2.3.1.41 | MetaCyc_GIX4_1883_MONOMER or MetaCyc_GIX4_832_MONOMER or MetaCyc_GIX4_1048_MONOMER or MetaCyc_GIX4_1142_MONOMER or MetaCyc_GIX4_1501_MONOMER | -
MNXR23868_i | H(+) + NADPH + a 3-oxo-octanoyl-[acp] <-> a (R)-3-hydroxyoctanoyl-[acp] + NADP(+) | intracellular | 1.1.1.100 | MetaCyc_GIX4_1883_MONOMER | -
MNXR20007_i | H2O + a trans oct-2-enoyl-[acp] <-> a (R)-3-hydroxyoctanoyl-[acp] | intracellular | 4.2.1.59 | MetaCyc_GIX4_1883_MONOMER | -
MNXR64011_i | H(+) + a cis,cis-delta13,31-3-oxo-C50:2-[acp] + NADPH <-> a cis,cis-delta13,31-3-hydroxy C50:2-[acp] + NADP(+) | intracellular | 1.1.1.100 | MetaCyc_GIX4_262_MONOMER or MetaCyc_GIX4_1503_MONOMER | -
MNXR23876_i | H(+) + NADPH + a trans dodec-2-enoyl-[acp] <-> NADP(+) + a dodecanoyl-[acp] | intracellular | 1.3.1.39 | MetaCyc_GIX4_1883_MONOMER | -
MNXR23952_i | H(+) + NADH(2-) + a trans dodec-2-enoyl-[acp] <-> a dodecanoyl-[acp] + NAD(+) | intracellular | 1.3.1.9 | - | -
MNXR20330_i | H(+) + NADH(2-) + a trans-2-enoyl-[acyl-carrier protein] <-> a 2,3,4-saturated fatty acyl-[acp] + NAD(+) | intracellular | 1.3.1.9 | - | -
MNXR20331_i | H(+) + a trans-2-enoyl-[acyl-carrier protein] + NADPH <-> NADP(+) + a 2,3,4-saturated fatty acyl-[acp] | intracellular | 1.3.1.10 | MetaCyc_GIX4_1883_MONOMER | -
MNXR36837_i | CO(2) + a 3-oxoacyl-[acp] + holo-[acyl-carrier protein] <-> a 2,3,4-saturated fatty acyl-[acp] + a malonyl-[acp] | intracellular | 2.3.1.41 | MetaCyc_GIX4_1883_MONOMER or MetaCyc_GIX4_832_MONOMER or MetaCyc_GIX4_1048_MONOMER or MetaCyc_GIX4_1142_MONOMER or MetaCyc_GIX4_1501_MONOMER | -
MNXR64084_i | a cis-delta15-C34:1-[acp] + a malonyl-[acp] <-> a cis-delta17-3-oxo-C36:1-[acp] + CO(2) + holo-[acyl-carrier protein] | intracellular | 2.3.1.41 | MetaCyc_GIX4_832_MONOMER or MetaCyc_GIX4_1048_MONOMER or MetaCyc_GIX4_1142_MONOMER or MetaCyc_GIX4_1501_MONOMER | -
MNXR64009_i | a cis-delta17-C36:1-[acp] + a malonyl-[acp] <-> a cis-delta19-3-oxo-C38:1-[acp] + CO(2) + holo-[acyl-carrier protein] | intracellular | 2.3.1.41 | MetaCyc_GIX4_832_MONOMER or MetaCyc_GIX4_1048_MONOMER or MetaCyc_GIX4_1142_MONOMER or MetaCyc_GIX4_1501_MONOMER | -
MNXR64020_i | a cis-delta11-3-oxo-C30:1-[acp] + CO(2) + holo-[acyl-carrier protein] <-> a cis-delta9-C28:1-[acp] + a malonyl-[acp] | intracellular | 2.3.1.41 | MetaCyc_GIX4_832_MONOMER or MetaCyc_GIX4_1048_MONOMER or MetaCyc_GIX4_1142_MONOMER or MetaCyc_GIX4_1501_MONOMER | -
MNXR64045_i | a cis-delta5-C24:1-[acp] + a malonyl-[acp] <-> a cis-delta7-3-oxo-C26:1-[acp] + CO(2) + holo-[acyl-carrier protein] | intracellular | 2.3.1.41 | MetaCyc_GIX4_832_MONOMER or MetaCyc_GIX4_1048_MONOMER or MetaCyc_GIX4_1142_MONOMER or MetaCyc_GIX4_1501_MONOMER | -
MNXR37885_i | CO(2) + a 3-oxo-palmitoyl-[acp] + holo-[acyl-carrier protein] <-> a myristoyl-[acp] + a malonyl-[acp] | intracellular | 2.3.1.41 | - | -
MNXR64034_i | a cis-delta11-C30:1-[acp] + a malonyl-[acp] <-> a cis-delta13-3-oxo-C32:1-[acp] + CO(2) + holo-[acyl-carrier protein] | intracellular | 2.3.1.41 | MetaCyc_GIX4_832_MONOMER or MetaCyc_GIX4_1048_MONOMER or MetaCyc_GIX4_1142_MONOMER or MetaCyc_GIX4_1501_MONOMER | -
MNXR64047_i | a cis-delta13-C32:1-[acp] + a malonyl-[acp] <-> a cis-delta15-3-oxo-C34:1-[acp] + CO(2) + holo-[acyl-carrier protein] | intracellular | 2.3.1.41 | MetaCyc_GIX4_832_MONOMER or MetaCyc_GIX4_1048_MONOMER or MetaCyc_GIX4_1142_MONOMER or MetaCyc_GIX4_1501_MONOMER | -
MNXR64038_i | a cis-docos-3-enoyl-[acp] + a malonyl-[acp] <-> a cis-delta5-3-oxo-C24:1-[acp] + CO(2) + holo-[acyl-carrier protein] | intracellular | 2.3.1.41 | MetaCyc_GIX4_832_MONOMER or MetaCyc_GIX4_1048_MONOMER or MetaCyc_GIX4_1142_MONOMER or MetaCyc_GIX4_1501_MONOMER | -
MNXR61508_i | CO(2) + a 3-oxoacyl-[acp] + holo-[acyl-carrier protein] <-> a malonyl-[acp] + acyl-[acyl-carrier protein] | intracellular | 2.3.1.41 | MetaCyc_GIX4_832_MONOMER or MetaCyc_GIX4_1048_MONOMER or MetaCyc_GIX4_1142_MONOMER or MetaCyc_GIX4_1501_MONOMER | -
MNXR47463_i | CO(2) + an acetoacetyl-[acp] + holo-[acyl-carrier protein] <-> acetyl-[acyl-carrier protein] + a malonyl-[acp] | intracellular | 2.3.1.41 | MetaCyc_GIX4_1883_MONOMER | -
MNXR37790_i | a 3-oxo-petroslinoyl-[acp] + CO(2) + holo-[acyl-carrier protein] <-> a Δ4-hexadecenoyl-[acp] + a malonyl-[acp] | intracellular | - | - | -
MNXR36778_i | a 3-oxo-cis-vaccenoyl-[acp] + CO(2) + holo-[acyl-carrier protein] <-> a palmitoleoyl-[acp] + a malonyl-[acp] | intracellular | 2.3.1.179 | - | -
RXN-13835 | acyl-[acyl-carrier protein] + a reduced flavodoxin + dioxygen <-> a 7-hydroxy-long-chain acyl-[acp]: + an oxidized flavodoxin + H2O | intracellular | - | - | -
RXN-13836 | a 7-hydroxy-long-chain acyl-[acp]: + a reduced flavodoxin + dioxygen <-> a 7,8-dihydroxy-long-chain acyl-[acp]: + an oxidized flavodoxin + H2O | intracellular | - | - | -
MNXR24366_i | H2O + dGTP(3-) + an oxidized flavodoxin <-> a reduced flavodoxin + GTP | intracellular | - | - | -
MNXR24363_i | H2O + dCTP(3-) + an oxidized flavodoxin <-> a reduced flavodoxin + CTP(3-) | intracellular | - | - | -
MNXR24364_i | H2O + an oxidized flavodoxin + dUTP(3-) <-> UTP (3-) + a reduced flavodoxin | intracellular | - | - | -
MNXR24365_i | H2O + dATP + an oxidized flavodoxin <-> ATP + a reduced flavodoxin | intracellular | - | - | -
MNXR14429_i | H(+) + 2 H(+) + UMP(2-) + 2 phosphate <-> UTP (3-) + 2 H2O | intracellular | 3.1.3.2, 3.6.1.29, 3.6.1.5 | - | -
MNXR24844_i | ATP + a tRNA precursor + 2 CTP(3-) <-> 3 diphosphate(3-) + a tRNA containing a 3' CCA end | intracellular | 2.7.7.72 | MetaCyc_GIX4_602_MONOMER | -
MNXR1994_i | caprate + CoA + ATP <-> diphosphate(3-) + AMP + decanoyl-CoA | intracellular | 6.2.1.3 | - | -
MNXR63877_i | ATP + octanoate + lipoylprotein <-> diphosphate(3-) + AMP + a [lipoyl-carrier protein] N6-octanoyl-L-lysine | intracellular | - | - | -
MNXR63989_i | an octanoyl-[acp] + lipoylprotein <-> a [lipoyl-carrier protein] N6-octanoyl-L-lysine + holo-[acyl-carrier protein] | intracellular | 2.3.1.181 | MetaCyc_GIX4_531_MONOMER | -
MNXR63990_i | 2 5'-deoxyadenosine + 2 L-methionine zwitterion + a [lipoyl-carrier protein] N6-lipoyl-L-lysine <-> 2 S-adenosyl-L-methionine + a [lipoyl-carrier protein] N6-octanoyl-L-lysine + 2 hydrogen sulfide | intracellular | 2.8.1.8 | MetaCyc_GIX4_530_MONOMER | -
MNXR23725_i | H(+) + S-adenosyl-L-homocysteine + ubiquinol-10 <-> S-adenosyl-L-methionine + 3-demethylubiquinol-10 | intracellular | 2.1.1.64 | MetaCyc_GIX4_1488_MONOMER | -
MNXR1632_i | H(+) + S-adenosyl-L-homocysteine + ubiquinol-8 <-> S-adenosyl-L-methionine + 3-demethylubiquinol-8 | intracellular | 2.1.1.64 | MetaCyc_GIX4_1488_MONOMER | -
MNXR23718_i | H(+) + ubiquinol-7 + S-adenosyl-L-homocysteine <-> S-adenosyl-L-methionine + 3-demethylubiquinol-7 | intracellular | 2.1.1.64 | - | -
MNXR35271_i | H(+) + S-adenosyl-L-homocysteine + ubiquinol-9 <-> S-adenosyl-L-methionine + 3-demethylubiquinol-9 | intracellular | 2.1.1.64 | - | -
MNXR13760_i | H(+) + S-adenosyl-L-homocysteine + ubiquinol-6 <-> S-adenosyl-L-methionine + 3-demethylubiquinol-6 | intracellular | 2.1.1.64 | MetaCyc_GIX4_1488_MONOMER | -
R02961 | H(+) + DNA-6-Methyl-Amino-Purines + S-adenosyl-L-homocysteine <-> DNA-Adenines + S-adenosyl-L-methionine | intracellular | 2.1.1.72 | MetaCyc_GIX4_1607_MONOMER | -
MNXR61481_i | H(+) + S-adenosyl-L-homocysteine + a DNA-N4-methylcytosine <-> DNA-Cytosines + S-adenosyl-L-methionine | intracellular | 2.1.1.113 | MetaCyc_GIX4_1607_MONOMER | -
MNXR6043_i | S-adenosyl-L-homocysteine + precorrin-2(7-) <-> S-adenosyl-L-methionine + precorrin-1(8-) | intracellular | 2.1.1.107 | MetaCyc_GIX4_1840_MONOMER | -
MNXR57541_i | H(+) + S-adenosyl-L-homocysteine + N1-methylguanine9 in tRNA <-> guanine9 in tRNA + S-adenosyl-L-methionine | intracellular | 2.1.1.221 | MetaCyc_GIX4_83_MONOMER | -
MNXR57540_i | H(+) + S-adenosyl-L-homocysteine + N1-methylguanine37 in tRNA <-> guanine37 in tRNA + S-adenosyl-L-methionine | intracellular | 2.1.1.228 | MetaCyc_GIX4_83_MONOMER | -
MNXR57399_i | H(+) + 5-methyluracil747 in 23S rRNA + S-adenosyl-L-homocysteine <-> uracil747 in 23S rRNA + S-adenosyl-L-methionine | intracellular | 2.1.1.189 | MetaCyc_GIX4_1385_MONOMER | -
S-adenosyl-L-methionine:fluoride adenosyltransferase | 5'-deoxy-5'-fluoroadenosine + L-methionine zwitterion <-> S-adenosyl-L-methionine + fluoride | intracellular | 2.5.1.63 | - | -
MNXR49698_i | S-adenosyl-L-homocysteine + a methylated methyl acceptor <-> S-adenosyl-L-methionine + a demethylated methyl acceptor | intracellular | 2.1.1.- | - | -
MNXR24845_i | S-adenosyl-L-homocysteine + N7-methylguanine46 in tRNA <-> guanine46 in tRNA + S-adenosyl-L-methionine | intracellular | 2.1.1.33 | MetaCyc_GIX4_1876_MONOMER | -
MNXR9934_i | H2O + 8-oxo-GTP <-> H(+) + diphosphate(3-) + 8-oxo-GMP | intracellular | 3.5.4.25, 3.6.1.-, 3.6.1.19, 3.6.1.55, 3.6.1.56 | - | -
MNXR20824_i | H2O + GTP <-> H(+) + diphosphate(3-) + 7,8-dihydro-D-neopterin 2',3'-cyclic phosphate(1-) + formate | intracellular | 3.5.4.n2 | MetaCyc_GIX4_781_MONOMER | -
Formyl-L-methionyl peptide amidohydrolase | H2O + formyl-L-methionyl peptide <-> H(+) + formate + methionyl peptide | intracellular | 3.5.1.88 | MetaCyc_GIX4_1763_MONOMER | -
GTP 7,8-8,9-dihydrolase | H2O + GTP <-> H(+) + formate + 7,8-dihydroneopterin 3'-triphosphate(4-) | intracellular | 3.5.4.16 | MetaCyc_GIX4_781_MONOMER or MetaCyc_GIX4_823_MONOMER | -
glycinamide ribonucleotide transformylase | H(+) + N(2)-formyl-N(1)-(5-phospho-D-ribosyl)glycinamide(2-) + ADP + phosphate <-> ATP + formate + N(1)-(5-phospho-D-ribosyl)glycinamide(1-) | intracellular | 2.1.2.- | MetaCyc_GIX4_2035_MONOMER | -
MNXR24017_i | diphosphate(3-) + a carboxy-adenylated-[ThiS sulfur-carrier protein] <-> a ThiS sulfur-carrier protein + ATP | intracellular | 2.7.7.73 | - | -
MNXR24802_i | 2-iminoacetate + 1-deoxy-D-xylulose 5-phosphate(2-) + a thiocarboxy-adenylated-[ThiS-Protein] <-> a ThiS sulfur-carrier protein + 2 H2O + (R,Z)- 2-(2-carboxy-4-methylthiazol-5(2H)-ylidene)ethyl phosphate | intracellular | 2.8.1.10 | MetaCyc_GIX4_1877_MONOMER | -
MNXR61858_i | diphosphate(3-) + AMP + a 2,3,4-saturated fatty acyl CoA <-> CoA + ATP + a 2,3,4-saturated fatty acid | intracellular | 6.2.1.3 | MetaCyc_GIX4_1883_MONOMER | -
MNXR64197_i | H2O + a 2,3,4-saturated fatty acyl CoA <-> H(+) + CoA + a 2,3,4-saturated fatty acid | intracellular | 3.1.2.2 | - | -
MNXR49564_i | diphosphate(3-) + AMP + hydroxyacyl-CoA <-> an in-chain hydroxy fatty acid + CoA + ATP | intracellular | 6.2.1.- | MetaCyc_GIX4_1883_MONOMER | -
MNXR49565_i | diphosphate(3-) + AMP + hydroxyacyl-CoA <-> CoA + ATP + omega-hydroxy fatty acid | intracellular | 6.2.1.- | MetaCyc_GIX4_1883_MONOMER | -
Deoxynucleoside triphosphate:DNA deoxynucleotidyltransferase | 2'-deoxyribonucleoside triphosphate + DNA <-> diphosphate(3-) + DNA | intracellular | 2.7.7.31, 2.7.7.49, 2.7.7.7 | MetaCyc_GIX4_104_MONOMER or MetaCyc_GIX4_396_MONOMER or MetaCyc_GIX4_1217_MONOMER or MetaCyc_GIX4_1232_MONOMER or MetaCyc_GIX4_2_MONOMER or MetaCyc_GIX4_165_MONOMER or MetaCyc_GIX4_1059_MONOMER or MetaCyc_GIX4_1498_MONOMER | -